# Phosphatidylethanolamine Biosynthesis PE(20:4(5Z,8Z,11Z,14Z)/24:0) (SMP0087847, PW088866)

Organism: Rattus norvegicus
Category: Metabolite Pathway / Metabolic
Propagated by homology from PW016447

## Description
Phosphatidylethanolamines (PE) are a class of phospholipids that incorporate a phosphoric acid headgroup into a diacylglycerol backbone. They are the second most abundant phospholipid in eukaryotic cell membranes, and contrary to phosphatidylcholine, it is concentrated with phosphatidylserine in the cell membrane's inner leaflet. In the visualization, all enzymes that are dark green in colour are membrane-localized. The first pathway synthesizes phosphatidylethanolamine from ethanolamine via the Kennedy pathway. First, the cytosol-localized enzyme choline/ethanolamine kinase catalyzes the conversion of choline into phosphocholine. Second, choline-phosphate cytidylyltransferase, localized to the endoplasmic reticulum membrane, catalyzes the conversion of phosphocholine to CDP-choline. Last, choline/ethanolaminephosphotransferase catalyzes phosphatidylcholine biosynthesis from CDP-choline. It requires either magnesium or manganese ions as cofactors. Phosphatidylethanolamine is also synthesized from phosphatidylserine at the mitochondrial inner membrane by phosphatidylserine decarboxylase. Phosphatidylserine, itself, is synthesized using a base-exchange reaction with phosphatidylcholine. This reaction is catalyzed by phosphatidylserine synthase which is located in the endoplasmic reticulum membrane.

## Reactions
1. PC(20:4(5Z,8Z,11Z,14Z)/24:0) + L-Serine => Choline + PS(20:4(5Z,8Z,11Z,14Z)/24:0); enzyme: Phosphatidylserine synthase 1 (Ptdss1); EC 2.7.8.-
2. Transport: PS(20:4(5Z,8Z,11Z,14Z)/24:0) [Endoplasmic Reticulum Membrane] => PS(20:4(5Z,8Z,11Z,14Z)/24:0) [Mitochondrial Inner Membrane]
3. PS(20:4(5Z,8Z,11Z,14Z)/24:0) => PE(20:4(5Z,8Z,11Z,14Z)/24:0) + Carbon dioxide; enzyme: Phosphatidylserine decarboxylase proenzyme, mitochondrial (Pisd)
4. Transport: PE(20:4(5Z,8Z,11Z,14Z)/24:0) [Endoplasmic Reticulum Membrane] => PE(20:4(5Z,8Z,11Z,14Z)/24:0) [Mitochondrial Inner Membrane]
5. Ethanolamine + Adenosine triphosphate => Adenosine diphosphate + Hydrogen Ion + O-Phosphoethanolamine; enzyme: Choline/ethanolamine kinase (Chka); EC 2.7.1.82
6. Cytidine triphosphate + O-Phosphoethanolamine => CDP-Ethanolamine + Pyrophosphate; enzyme: Ethanolamine-phosphate cytidylyltransferase (Pcyt2); EC 2.7.7.14
7. CDP-Ethanolamine + DG(20:4(5Z,8Z,11Z,14Z)/24:0/0:0) => Cytidine monophosphate + PE(20:4(5Z,8Z,11Z,14Z)/24:0); enzyme: Cholinephosphotransferase 1 (Chpt1)

## Linked pathways
Phosphatidylcholine Biosynthesis via PC(20:4(5Z,8Z,11Z,14Z)/24:0)

## Proteins
Phosphatidylserine decarboxylase proenzyme, mitochondrial (Pisd, D3ZAW2); Phosphatidylserine synthase 1 (Ptdss1, Q5PQL5); Ethanolamine-phosphate cytidylyltransferase (Pcyt2, O88637); Choline kinase alpha (Chka, Q01134); Cholinephosphotransferase 1 (Chpt1, Q66H21)

## Metabolites
Adenosine diphosphate; Adenosine triphosphate; CDP-Ethanolamine; Carbon dioxide; Choline; Cytidine monophosphate; Cytidine triphosphate; DG(20:4(5Z,8Z,11Z,14Z)/24:0/0:0); Ethanolamine; Hydrogen Ion; L-Serine; O-Phosphoethanolamine; PC(20:4(5Z,8Z,11Z,14Z)/24:0); PE(20:4(5Z,8Z,11Z,14Z)/24:0); PS(20:4(5Z,8Z,11Z,14Z)/24:0); Pyrophosphate

## References
PMID 15057822, PMID 15632090, PMID 22673903, PMID 15489334, PMID 6862014, PMID 2618245